One subsystem of Aliivibrio_salmonicida_A_A32_bc76__testmultiplegenomes_RAST_fbamodel_SEED_model (TheMEMOLab/SalmonMicrobialGenomeAtlas_SMGA), a genome-scale metabolic model of Aliivibrio salmonicida: 3 reactions and 4 genes.
The model file names no subsystems; reactions are grouped by the subsystem or pathway that their identifiers have in BiGG, VMH, KEGG or MetaCyc, so a group may be only a fragment of its pathway.

reaction | equation | compartment | EC | gene rule | PMID
Sedoheptulose 1,7-bisphosphate D-glyceraldehyde-3-phosphate-lyase | Sedoheptulose 1,7-bisphosphate <=> Glycerone-phosphate + D-Erythrose4-phosphate | cytosol_0 | 4.1.2.-, 4.1.2.13 | Aliivibrio_salmonicida_A_A32_bc76__testmultiplegenomes.RAST.CDS.436 | -
D Fructose 6 phosphate D glyceraldehyde 3 phosphate glycolaldehyde transferase | D-fructose-6-phosphate + Glyceraldehyde3-phosphate <=> D-Xylulose5-phosphate + D-Erythrose4-phosphate | cytosol_0 | 2.2.1.1 | Aliivibrio_salmonicida_A_A32_bc76__testmultiplegenomes.RAST.CDS.3456 or Aliivibrio_salmonicida_A_A32_bc76__testmultiplegenomes.RAST.CDS.433 | -
ATP:D-ribulose-5-phosphate 1-phosphotransferase | ATP + D-Ribulose5-phosphate => ADP + H+ + D-Ribulose 1,5-bisphosphate | cytosol_0 | 2.7.1.19 | Aliivibrio_salmonicida_A_A32_bc76__testmultiplegenomes.RAST.CDS.181 | -

Subsystem: Carbon fixation in photosynthetic organisms